nicotine biosynthesis in Citrobacter portucalensis
Subsystem of Citrobacter_portucalensis_Metacyc (JunGeng/Microbiota-D3), a genome-scale metabolic model of Citrobacter portucalensis. It holds 3 reactions and 3 genes.

- L-aspartate + oxygen → hydrogen peroxide + 2-iminosuccinate + H+ in the system. L-aspartate oxidase (EC 1.4.3.16), encoded by WP_079935358.1.
- glycerone phosphate + 2-iminosuccinate → phosphate + quinolinate + 2 H2O in the system. quinolinate synthase (EC 2.5.1.72), encoded by WP_003837113.1.
- 2 H+ + 5-phospho-alpha-D-ribose 1-diphosphate + quinolinate → CO2 + beta-nicotinate D-ribonucleotide + diphosphate in the system. quinolinate phosphoribosyl transferase (decarboxylating);quinolinate phosphoribosyltransferase (decarboxylating);nicotinate-nucleotide pyrophosphorylase (EC 2.4.2.19), encoded by nadC [WP_003837454.1].

Genes: WP_079935358.1, nadC, WP_003837113.1